Clostridium_acetobutylicum_EA_2018_SEED_model (marcelo-nd/bacarena_DF): Lysine biosynthesis
Organism: Clostridium acetobutylicum EA 2018
9 reactions and 9 genes.
The model file names no subsystems; reactions are grouped by the subsystem or pathway that their identifiers have in BiGG, VMH, KEGG or MetaCyc, so a group may be only a fragment of its pathway.

1. Acetyl-L,L-diaminopimelate aminotransferase, EC 2.6.1.-
   2-Oxoglutarate + N-acetyl-LL-2,6-diaminopimelate ⇌ L-Glutamate + L-2-Acetamido-6-oxopimelate  (cytosol_0)
   Genes: fig|863638.3.peg.2421 or fig|863638.3.peg.397

2. Acetyl-CoA:L-2,3,4,5-tetrahydrodipicolinate N2-acetyltransferase, EC 2.3.1.89
   H2O + Acetyl-CoA + tetrahydrodipicolinate ⇌ CoA + L-2-Acetamido-6-oxopimelate  (cytosol_0)
   Genes: fig|863638.3.peg.2422

3. N6-Acetyl-LL-2,6-diaminoheptanedioate amidohydrolase, EC 3.5.1.47
   H2O + N-acetyl-LL-2,6-diaminopimelate ⇌ Acetate + LL-2,6-Diaminopimelate  (cytosol_0)
   Genes: fig|863638.3.peg.1048

4. LL-2,6-Diaminoheptanedioate 2-epimerase, EC 5.1.1.7
   LL-2,6-Diaminopimelate ⇌ meso-2,6-Diaminopimelate  (cytosol_0)
   Genes: fig|863638.3.peg.2663

5. UDP N acetylmuramoyl L alanyl D glutamate L meso 2 6 diaminoheptanedioate gamma ligase ADP forming, EC 6.3.2.13
   ATP + meso-2,6-Diaminopimelate + UDP-N-acetylmuramoyl-L-alanyl-D-glutamate → ADP + Phosphate + H+ + UDP-N-acetylmuramoyl-L-alanyl-D-gamma-glutamyl-meso-2-6-diaminopimelate  (cytosol_0)
   Genes: fig|863638.3.peg.2175 or fig|863638.3.peg.2855

6. UDP N acetylmuramoyl L alanyl D glutamyl meso 2 6 diaminoheptanedioate D alanyl D alanine ligaseADP forming, EC 6.3.2.10, 6.3.2.15
   Ala-Ala + UDP-N-acetylmuramoyl-L-alanyl-D-gamma-glutamyl-meso-2-6-diaminopimelate + ATP → ADP + H+ + UDP-N-acetylmuramoyl-L-alanyl-D-glutamyl-6-carboxy-L-lysyl-D-alanyl- D-alanine + Phosphate  (cytosol_0)
   Genes: unknown gene

7. meso 2 6 diaminoheptanedioate carboxy lyase L lysine forming, EC 4.1.1.20
   H+ + meso-2,6-Diaminopimelate ⇌ CO2 + L-Lysine  (cytosol_0)
   Genes: fig|863638.3.peg.636

8. rxn03012, EC 3.5.99.-
   L-2-Amino-6-oxopimelate → H2O + H+ + tetrahydrodipicolinate  (cytosol_0)
   Genes: unknown gene

9. acetyl CoA 2 oxoglutarate C acetyltransferase thioester hydrolysing carboxymethyl forming, EC 2.3.3.14, 4.1.3.21
   H2O + Acetyl-CoA + 2-Oxoglutarate → CoA + H+ + Homocitrate  (cytosol_0)
   Genes: fig|863638.3.peg.273